525897.5 (emmamglass/ProbioticsAndWomensHealth): Pyrimidine metabolism
Organism: Desulfomicrobium baculatum DSM 4028
49 reactions and 54 genes.
The model file names no subsystems; reactions are grouped by the subsystem or pathway that their identifiers have in BiGG, VMH, KEGG or MetaCyc, so a group may be only a fragment of its pathway.
Identifiers like mhu:Mhun_2973 are KEGG genes, often of other species, which seem to stand in for this genome's matching genes.

reaction | equation | compartment | EC | gene rule | PMID
rxn01025_c: 5-Methylcytosine aminohydrolase | 5-Methylcytosine + H2O + H+ <=> Thymine + NH3 | cytosol | 3.5.4.1 | mhu:Mhun_2973 or dba:Dbac_2936 or loki:Lokiarch_40350 | -
rxn01146_c: Thymidine:Phosphate Deoxy-Alpha-D-Ribosyltransferase | Thymidine + Phosphate <=> deoxyribose-1-phosphate + Thymine | cytosol | 2.4.2.2, 2.4.2.4 | dba:Dbac_0761 | -
rxn01799_c: deoxyuridine:orthophosphate 2-deoxy-D-ribosyltransferase | Deoxyuridine + Phosphate <=> Uracil + deoxyribose-1-phosphate | cytosol | 2.4.2.1, 2.4.2.23, 2.4.2.3 | apv:Apar_0977 or dba:Dbac_1592 or ols:Olsu_1422 or dba:Dbac_0320 | -
rxn01366_c: Uridine:Phosphate Alpha-D-Ribosyltransferase | Uridine + Phosphate <=> Uracil + Ribose 1-phosphate | cytosol | 2.4.2.2, 2.4.2.3 | dba:Dbac_0761 or dba:Dbac_1592 | -
rxn29942_c: UMP diphosphorylase | Uracil + PRPP => PPi + H+ + UMP | cytosol | 2.4.2.9 | dba:Dbac_2490 or dba:Dbac_0646 | -
rxn31059_c: Rxnqt-4150 | H2O + UMP => Phosphate + Uridine | cytosol | 3.1.3.5 | dba:Dbac_0558 or dba:Dbac_0091 or dba:Dbac_1176 or bana:BARAN1_0251 or mwo:MWSIV6_0031 or synp:Syn7502_02442 or vig:BKP57_13970 | -
rxn33463_c: Cytidine Deaminase | H2O + H+ + Cytidine <=> NH3 + Uridine | cytosol | 3.5.4.5 | dba:Dbac_1838 | -
rxn32095_c: Ump Kinase | ATP + H+ + UMP <=> ADP + UDP | cytosol | 2.7.4.14, 2.7.4.22, 2.7.4.4 | dba:Dbac_2378 or dba:Dbac_0508 | -
rxn01648_c: Cytidine:orthophosphate alpha-D-ribosyltransferase | Cytosine + Ribose 1-phosphate => Cytidine + Phosphate | cytosol | 2.4.2.2 | dba:Dbac_0761 | -
rxn00717_c: Cytosine aminohydrolase | Cytosine + H2O + H+ => NH3 + Uracil | cytosol | 3.5.4.1 | mhu:Mhun_2973 or dba:Dbac_2936 or loki:Lokiarch_40350 | -
rxn38060_c: CARBPSYN-RXN | H2CO3 + H2O + 2 ATP + L-Glutamine => Carbamoylphosphate + 2 ADP + Phosphate + L-Glutamate + 2 H+ | cytosol | 6.3.5.5 | dba:Dbac_0133 or haxi:HAALTHF_04080n or wij:BWZ20_02265 or dba:Dbac_3211 | -
rxn35448_c: ASPCARBTRANS-RXN | L-Aspartate + Carbamoylphosphate => Phosphate + H+ + N-Carbamoyl-L-aspartate | cytosol | 2.1.3.2 | dba:Dbac_3093 | -
rxn35449_c: Dihydroorotase | N-Carbamoyl-L-aspartate + H+ <=> H2O + S-Dihydroorotate | cytosol | 3.5.2.3 | dba:Dbac_1778 or dba:Dbac_3092 | -
rxn01361_c: (S)-Dihydroorotate:Nad+ Oxidoreductase | NAD + S-Dihydroorotate <=> NADH + H+ + Orotate | cytosol | 1.3.1.14, 1.3.3.2 | dba:Dbac_2846 or sth:STH1260 or tsu:Tresu_2513 | -
rxn38243_c: OPRT | Orotidylic acid + PPi + H+ <=> PRPP + Orotate | cytosol | 2.4.2.10 | dba:Dbac_3103 | -
rxn29952_c: 5'-Nucleotidase (Dcmp) | dCMP + H2O => Deoxycytidine + Phosphate | cytosol | 3.1.3.-, 3.1.3.5 | dba:Dbac_0558 or dba:Dbac_0091 or dba:Dbac_1176 or bana:BARAN1_0251 or fpr:FP2_09550 or mwo:MWSIV6_0031 or synp:Syn7502_02442 or vig:BKP57_13970 | -
rxn01800_c: Deoxycytidine aminohydrolase | H2O + H+ + Deoxycytidine <=> NH3 + Deoxyuridine | cytosol | 3.5.4.14, 3.5.4.5 | dba:Dbac_1838 | -
rxn32982_c: Cytidine-5'-Monophosphate Phosphohydrolase | H2O + CMP => Phosphate + Cytidine | cytosol | 3.1.3.5, 3.1.3.91 | dba:Dbac_0558 or dba:Dbac_0091 or dba:Dbac_1176 or bana:BARAN1_0251 or mwo:MWSIV6_0031 or synp:Syn7502_02442 or vig:BKP57_13970 | -
rxn16149_c: 3-Hydroxypropionate:Nadp+ Oxidoreductase | NADP + Hydracrylic acid <=> NADPH + H+ + 3-Oxopropanoate | cytosol | 1.1.1.-, 1.1.1.298 | ssyi:EKG83_38150 | -
rxn33550_c: ATP:UDP phosphotransferase | ATP + UDP <=> ADP + UTP | cytosol | 2.7.4.6 | dba:Dbac_2890 | -
rxn33242_c: CTP synthase | H2O + ATP + L-Glutamine + UTP => ADP + Phosphate + L-Glutamate + CTP + 2 H+ | cytosol | 6.3.4.2 | dba:Dbac_0156 | -
rxn32981_c: ATP:CDP phosphotransferase | ATP + CDP <=> ADP + CTP | cytosol | 2.7.4.6 | dba:Dbac_2890 | -
rxn00367_c: Ctp Diphosphohydrolase (Diphosphate-Forming) | CTP + H2O => PPi + CMP + 2 H+ | cytosol | 3.6.1.-, 3.6.1.65, 3.6.1.8 | dba:Dbac_0509 or hco:LOKO_01610 | -
rxn32058_c: Utp:Ammonia Ligase (Adp-Forming) | ATP + NH3 + UTP => ADP + Phosphate + CTP + 2 H+ | cytosol | 6.3.4.2 | dba:Dbac_0156 | -
rxn00463_c: Uridine triphosphate pyrophosphohydrolase | H2O + UTP => PPi + 2 H+ + UMP | cytosol | 3.6.1.19, 3.6.1.8 | dba:Dbac_0509 or hco:LOKO_01610 | -
rxn00107_c: Atp:2'-Deoxy-5-Hydroxymethylcytidine-5'-Diphosphate Phosphotransferase | 2'-Deoxy-5-hydroxymethylcytidine-5'-diphosphate + ATP <=> 2'-Deoxy-5-hydroxymethylcytidine-5'-triphosphate + ADP | cytosol | 2.7.4.6 | dba:Dbac_2890 | -
rxn31917_c: Dcmp Aminohydrolase | H2O + H+ + dCMP <=> NH3 + dUMP | cytosol | 3.5.4.12 | dba:Dbac_0063 | -
rxn29956_c: 5'-Nucleotidase (Dump) | dUMP + H2O => Phosphate + Deoxyuridine | cytosol | 3.1.3.5 | dba:Dbac_0558 or dba:Dbac_0091 or dba:Dbac_1176 or bana:BARAN1_0251 or fpr:FP2_09550 or mwo:MWSIV6_0031 or synp:Syn7502_02442 or vig:BKP57_13970 | -
rxn30447_c: ATP:dUMP phosphotransferase | ATP + H+ + dUMP <=> ADP + dUDP | cytosol | 2.7.4.4, 2.7.4.9 | sso:SSO0780 or dba:Dbac_0085 | -
rxn30431_c: 2'-Deoxyuridine 5'-diphosphate:oxidized-thioredoxin | UDP + trdrd <=> H2O + dUDP + trdox | cytosol | 1.17.4.1 | saf:SULAZ_0115 or dba:Dbac_3117 | -
rxn33340_c: Dudp Phosphotransferase | ATP + dUDP <=> dUTP + ADP | cytosol | 2.7.4.6 | dba:Dbac_2890 | -
rxn32257_c: Dutp Pyrophosphatase | H2O + dUTP => PPi + 2 H+ + dUMP | cytosol | 3.6.1.19, 3.6.1.23 | dba:Dbac_2873 or dba:Dbac_2834 | -
rxn04464_c: 5,10-Methylenetetrahydrofolate,Nadph:Dump C-Methyltransferase | 5-10-Methylenetetrahydrofolate + dUMP + FADH2 <=> FAD + Tetrahydrofolate + dTMP | cytosol | 2.1.1.148 | dba:Dbac_3494 | -
rxn29955_c: 5'-nucleotidase (dTMP) | dTMP + H2O => Phosphate + Thymidine | cytosol | 3.1.3.35, 3.1.3.5 | dba:Dbac_0558 or dba:Dbac_0091 or dba:Dbac_1176 or bana:BARAN1_0251 or fpr:FP2_09550 or mwo:MWSIV6_0031 or synp:Syn7502_02442 or vig:BKP57_13970 | -
rxn33672_c: Thymidylate Kinase | ATP + H+ + dTMP <=> ADP + dTDP | cytosol | 2.7.4.12, 2.7.4.13, 2.7.4.9 | sso:SSO0780 or dba:Dbac_0085 | -
rxn32898_c: Dtdp Phosphotransferase | ATP + dTDP <=> ADP + TTP | cytosol | 2.7.4.6 | dba:Dbac_2890 | -
rxn30430_c: 2'-Deoxycytidine diphosphate:oxidized-thioredoxin 2'-oxidoreductase | CDP + trdrd <=> dCDP + H2O + trdox | cytosol | 1.17.4.1 | saf:SULAZ_0115 or dba:Dbac_3117 | -
rxn32308_c: Dcdp Phosphotransferase | ATP + dCDP <=> dCTP + ADP | cytosol | 2.7.4.6 | dba:Dbac_2890 | -
rxn28376_c: Cytidylate Kinase | ATP + H+ + dCMP <=> ADP + dCDP | cytosol | 2.7.4.14, 2.7.4.25 | dba:Dbac_0508 | -
rxn32758_c: Thioredoxin Reductase (Nadph) | NADPH + H+ + trdox <=> NADP + trdrd | cytosol | 1.6.4.5, 1.8.1.9 | dba:Dbac_0912 or hsw:Hsw_4161 or cyc:PCC7424_3812 or dba:Dbac_1754 or mhad:B586_16720 or git:C6V83_10585 or dba:Dbac_3408 | -
rxn29978_c: Udpglucose Pyrophosphohydrolase | H2O + UDP-glucose => 2 H+ + Glucose-1-phosphate + UMP | cytosol | 3.6.1.45, 3.6.1.8, 3.6.1.9 | dba:Dbac_0509 or hco:LOKO_01610 | -
rxn16794_c: (Z)-3-ureidoacrylate-peracid amidohydrolase | (2Z)-3-(carbamoylamino)prop-2-eneperoxoic acid + H2O <=> (2Z)-3-aminoprop-2-eneperoxoic acid + H+ + Carbamate | cytosol | 3.5.1.-, 3.5.1.110 | pbd:PBOR_30875 | -
rxn16826_c: Ureidoacrylate Amidohydrolase | (2Z)-3-(carbamoylamino)prop-2-enoate + H2O => (2Z)-3-aminoprop-2-enoate + H+ + Carbamate | cytosol | 3.5.1.110 | pbd:PBOR_30875 | -
rxn19341_c: 2',3'-Cyclic UMP 3'-nucleotidohydrolase | 2',3'-Cyclic UMP + H2O <=> 3'-UMP + H+ | cytosol | 3.1.4.16 | vig:BKP57_13970 | -
rxn17767_c: 3'-nucleotidase (3'-UMP) | H2O + 3'-UMP => Phosphate + Uridine | cytosol | 3.1.3.6 | vig:BKP57_13970 | -
rxn19340_c: 2',3'-Cyclic CMP 3'-nucleotidohydrolase | 2',3'-Cyclic CMP + H2O <=> 3'-CMP + H+ | cytosol | 3.1.4.16 | vig:BKP57_13970 | -
rxn17766_c: 3'-nucleotidase (3'-cMP) | H2O + 3'-CMP => Phosphate + Cytidine | cytosol | 3.1.3.6 | vig:BKP57_13970 | -
rxn38244_c: ODCase | H+ + Orotidylic acid => CO2 + UMP | cytosol | 4.1.1.23 | dba:Dbac_2903 | -
rxn27766_c: Cytidylate Kinase | ATP + CMP + H+ <=> ADP + CDP | cytosol | 2.7.4.14, 2.7.4.25 | dba:Dbac_0508 | -